Cardiolipin Biosynthesis CL(16:1(11Z)/16:1(11Z)/16:1(11Z)/18:1(11Z)) (SMP0011775, PW012633)

Organism: Saccharomyces cerevisiae
Category: Metabolic

Reactions and transport:
1. Hydrogen Ion + Glycerone phosphate + NADPH => NADP + Glycerol 3-phosphate
2. (2E)-Hexadecenoyl-CoA + Glycerol 3-phosphate => Coenzyme A + 1-palmitoylglycerol 3-phosphate; catalyst: Glycerol-3-phosphate O-acyltransferase (GPT2, SCT1)
3. Palmityl-CoA + 1-palmitoylglycerol 3-phosphate => Coenzyme A + PA(16:1(11Z)/16:1(11Z)); catalyst: oleoyl-CoA: lysophosphatidate acyltransferase (LOA1, ALE1, TGL4, SLC1, TGL5)
4. Transport: PA(16:1(11Z)/16:1(11Z)) [Mitochondrial Outer Membrane] => PA(16:1(11Z)/16:1(11Z)) [Inner Membrane]; transporter: Ups1/Mdm35p heterodimer (UPS1, MDM35)
5. Transport: PA(16:1(11Z)/16:1(11Z)) [Endoplasmic Reticulum] => PA(16:1(11Z)/16:1(11Z)) [Mitochondrial Outer Membrane]; transporter: ERMES COMPLEX (MMM1, MDM12, MDM10, MDM34)
6. Cytidine triphosphate + Hydrogen Ion + PA(16:1(11Z)/16:1(11Z)) => CDP-DG(16:1(11Z)/16:1(11Z)) + Pyrophosphate; catalyst: Phosphatidate cytidylyltransferase (CDS1, TAM41); EC 2.7.7.41
7. CDP-DG(16:1(11Z)/16:1(11Z)) + Glycerol 3-phosphate => Cytidine monophosphate + Hydrogen Ion + PGP(16:1(11Z)/16:1(11Z)); catalyst: CDP-diacylglycerol--glycerol-3-phosphate 3-phosphatidyltransferase (PGS1); EC 2.7.8.5
8. Water + PGP(16:1(11Z)/16:1(11Z)) => PG(16:1(11Z)/16:1(11Z)) + Phosphate; catalyst: Phosphatidylglycerophosphatase GEP4, mitochondrial (GEP4); EC 3.1.3.27
9. PG(16:1(11Z)/16:1(11Z)) + CDP-DG(16:1(11Z)/18:1(11Z)) => Cytidine monophosphate + Hydrogen Ion + CL(16:1(11Z)/16:1(11Z)/16:1(11Z)/18:1(11Z)); catalyst: Cardiolipin synthase (CMP-forming) (CRD1); EC 2.7.8.41
10. CL(16:1(11Z)/16:1(11Z)/16:1(11Z)/18:1(11Z)) => CL(16:1(11Z)/16:1(11Z)/16:1(11Z)/18:1(11Z)) (the change is not specified)
11. CL(16:1(11Z)/16:1(11Z)/16:1(11Z)/18:1(11Z)) => 1-MLCL(0:0/16:0/16:0/16:0); catalyst: lipase Cldp1 (CENPK1137D_3078)
12. 1-MLCL(0:0/16:0/16:0/16:0) => 2-MLCL(16:0/16:0/16:0/0:0)
13. 2-MLCL(16:0/16:0/16:0/0:0) => 2-MLCL(16:0/16:0/16:0/0:0) (the change is not specified)
14. 2-MLCL(16:0/16:0/16:0/0:0) => CL(16:1(11Z)/16:1(11Z)/16:1(11Z)/18:1(11Z)); catalyst: transacylase Taz1p (CENPK1137D_1833)

Proteins:
Glycerol-3-phosphate O-acyltransferase 2 (GPT2, P36148); Glycerol-3-phosphate O-acyltransferase 1 (SCT1, P32784); acyl-CoA:lyso-phospholipid acyltransferase (ALE1, Q08548); Probable 1-acyl-sn-glycerol-3-phosphate acyltransferase (SLC1, P33333); Lipase 4 (TGL4, P36165); Lysophosphatidic acid:oleoyl-CoA acyltransferase 1 (LOA1, Q06508); Lipase 5 (TGL5, Q12043); CDP-diacylglycerol--glycerol-3-phosphate 3-phosphatidyltransferase (PGS1, P25578); Phosphatidate cytidylyltransferase, mitochondrial (TAM41, P53230); Phosphatidylglycerophosphatase GEP4, mitochondrial (GEP4, P38812); Protein UPS1, mitochondrial (UPS1, Q05776); Mitochondrial distribution and morphology protein 34 (MDM34, P53083); Phosphatidate cytidylyltransferase (CDS1, P38221); Mitochondrial distribution and morphology protein 35 (MDM35, O60200); Maintenance of mitochondrial morphology protein 1 (MMM1, P41800); Mitochondrial distribution and morphology protein 10 (MDM10, P18409); Mitochondrial distribution and morphology protein 12 (MDM12, Q92328); Cardiolipin synthase (CMP-forming) (CRD1, Q07560); lipase Cldp1 (CENPK1137D_3078, N1P9W4); transacylase Taz1p (CENPK1137D_1833, N1NWI7)

Metabolites:
(2E)-Hexadecenoyl-CoA; 1-MLCL(0:0/16:0/16:0/16:0); 1-palmitoylglycerol 3-phosphate; 2-MLCL(16:0/16:0/16:0/0:0); CDP-DG(16:1(11Z)/16:1(11Z)); CDP-DG(16:1(11Z)/18:1(11Z)); CL(16:1(11Z)/16:1(11Z)/16:1(11Z)/18:1(11Z)); Coenzyme A; Cytidine monophosphate; Cytidine triphosphate; Glycerol 3-phosphate; Glycerone phosphate; Hydrogen Ion; NADP; NADPH; PA(16:1(11Z)/16:1(11Z)); PG(16:1(11Z)/16:1(11Z)); PGP(16:1(11Z)/16:1(11Z)); Palmityl-CoA; Phosphate; Pyrophosphate; Water

Description:
The biosynthesis of cardiolipin (CL) begins in the endoplasmic reticulum. Glycerone phosphate interacts with an NADPH resulting in the release of NADP and glycerol 3-phosphate. Glycerol 3-phosphate reacts with glycerol-3-phosphate O-acyltransferase resulting in the release of 1-acyl-sn-glycerol 3-phosphate (lysophosphatidic acid or LysoPA). The resulting compound reacts with an acyl-CoA via lysophosphatidate acyltransferase, resulting in the release of a phosphatidic acid (PA or 1,2-diacyl-sn-glycerol 3-phosphate). Phosphatidic acid is transported to the mitochondrial outer membrane. Once in, it gets transported into the mitochondrial inner membrane. The phosphatidic acid reacts with cytidine triphosphate through a phosphatidate cytidyltransferase resulting in the release of a CDP-diacylglycerol (CDP-DG). The resulting compound reacts with a glycerol 3-phosphate through a CDP-diacylglycerol-glycerol-3-phosphate 3-phosphatidyltransferase resulting in the release of cytidine monophosphate and phosphatidylglycerophosphate (PGP). PGP reacts with phosphatidylglycerophosphatase GEP4 resulting in the release of phosphatidylglycerol (PG). PG reacts with a CDP-DG through a cardiolipin synthase resulting in the release of CL and cytidine monophosphate. Cardiolipin remodelling begins with the removal of an acyl chain to form 1-monolysocardiolipin (1-MLCL) via the lipase Cld1p. This is followed by the enzyme Taz1p transferring an acyl chain from a phospholipid (e.g. phosphatidylcholine) to reform cardiolipin.

References:
PMID 24184646